R_bromii_L263 (cumbof/muODE): trehalose biosynthesis IV
Organism: an organism or community that the file does not name
3 reactions and 1 gene.

- Maltose <=> TRHL in the cytosol. Maltose alpha-D-glucosylmutase (EC 5.4.99.16), encoded by NZ_DS480322_1_149. KEGG R01557, R06218; MetaNetX MNXR101757.
- alpha-Maltose <=> TRHL in the cytosol. Maltose alpha-D-glucosylmutase (EC 5.4.99.16), encoded by NZ_DS480322_1_149.
- beta-Maltose <=> TRHL in the cytosol. Maltose alpha-D-glucosylmutase (EC 5.4.99.16), encoded by NZ_DS480322_1_149.